Ruminococcus sp. 5_1_39BFAA (cgj-tang/MAMBO_MCMC_run): Porphyrin and chlorophyll metabolism
Organism: Ruminococcus sp. 5
6 reactions and 7 genes.
The model file names no subsystems; reactions are grouped by the subsystem or pathway that their identifiers have in BiGG, VMH, KEGG or MetaCyc, so a group may be only a fragment of its pathway.

reaction | equation | compartment | EC | gene rule | PMID
cob(I)yrinic acid a,c-diamide adenosyltransferase | ATP + Cob(I)yrinate a,c diamide + H+ → Adenosyl cobyrinate diamide + triphosphate(5-) | cytosol | 2.5.1.17 | 0000000.0.peg.1851 [g188] or 0000000.0.peg.2168 [g189] | -
precorrin-3B C17-methyltransferase | S-Adenosyl-L-methionine + Precorrin 3B → S-Adenosyl-L-homocysteine + 3 H+ + Precorrin 4 | cytosol | 2.1.1.131 | 0000000.0.peg.1225 [g212] | -
precorrin-4 C11-methyltransferase | S-Adenosyl-L-methionine + Precorrin 4 → S-Adenosyl-L-homocysteine + H+ + Precorrin 5 | cytosol | 2.1.1.133 | 0000000.0.peg.1227 [g213] | -
precorrin-2 C20-methyltransferase | S-Adenosyl-L-methionine + dihydrosirohydrochlorin → S-Adenosyl-L-homocysteine + H+ + Precorrin 3 A | cytosol | 2.1.1.130 | 0000000.0.peg.2202 [g211] | -
precorrin-6Y C5,15-methyltransferase (decarboxylating) | 2 S-Adenosyl-L-methionine + Precorrin 6B → 2 S-Adenosyl-L-homocysteine + CO2 + 2 H+ + Precorrin 8 | cytosol | 2.1.1.132 | 0000000.0.peg.1224 [g215] | -
Hydrogenobyrinate  <=> Hydrogenobyrinate a,c diamide | 2 ATP + 2 L-glutamine + H2O + Hydrogenobyrinate → 2 ADP + 2 L-glutamate(1-) + H+ + Hydrogenobyrinate a,c diamide + Diphosphate | cytosol | 6.3.5.9, 6.3.5.11 | 0000000.0.peg.1223 [g222] | -

Genes: 0000000.0.peg.1851, 0000000.0.peg.2168, 0000000.0.peg.1227, 0000000.0.peg.1225, 0000000.0.peg.2202, 0000000.0.peg.1224, 0000000.0.peg.1223